Fructose and mannose metabolism in Bacteroides sp. 3_1_40A
Subsystem of AGORA 1.03 Bacteroides sp. 3_1_40A, a genome-scale metabolic model of Bacteroides sp. 3_1_40A. It holds 12 reactions and 17 genes.

- D-Fructose 1-phosphate <-> Dihydroxyacetone phosphate + D-Glyceraldehyde in the cytosol. D-Fructose 1-Phosphate D-Glyceraldehyde-3-Phosphate-Lyase (EC 4.1.2.13), encoded by 469593.3.peg.4701.
- L-Rhamnulose 1-phosphate <-> Dihydroxyacetone phosphate + (S)-lactaldehyde in the cytosol. Rhamnulose-1-phosphate aldolase (EC 4.1.2.19), encoded by 469593.3.peg.285.
- L-fucose <-> L-fuculose in the cytosol. L-fucose isomerase (EC 5.3.1.3), encoded by 469593.3.peg.635.
- GDP-4-dehydro-6-deoxy-alpha-D-mannose(2-) + H+ + NADPH -> GDP-L-fucose(2-) + NADP+ in the cytosol. GDP-L-Fucose Synthase (EC 1.1.1.271), encoded by 469593.3.peg.3230 or 469593.3.peg.3570.
- GDP + H+ + D-Mannose 1-phosphate -> GDP-alpha-D-mannose(2-) + phosphate in the cytosol. Mannose-1-Phosphate Guanylyltransferase (GDP) (EC 2.7.7.22), encoded by 469593.3.peg.3229 or 469593.3.peg.3568 or 469593.3.peg.4372 or 469593.3.peg.565.
- D-Mannose 1-phosphate <-> D-Mannose 6-phosphate in the cytosol. Phosphomannomutase (EC 5.4.2.8), encoded by 469593.3.peg.3834.
- D-Mannose 6-phosphate <-> D-Fructose 6-phosphate in the cytosol. Mannose-6-Phosphate Isomerase (EC 5.3.1.8), encoded by 469593.3.peg.4729.
- L-Rhamnose <-> L-Rhamnulose in the cytosol. L-rhamnose isomerase (EC 5.3.1.14), encoded by 469593.3.peg.287.
- ATP + L-Rhamnulose -> ADP + H+ + L-Rhamnulose 1-phosphate in the cytosol. rhamnulokinase (EC 2.7.1.5), encoded by 469593.3.peg.288.
- NAD+ + D-glucitol -> D-Fructose + H+ + NADH in the cytosol. D-Sorbitol Dehydrogenase (D-Fructose Producing) (EC 1.1.1.14, 1.1.1.15), encoded by 469593.3.peg.3592.
- ATP + D-Fructose -> ADP + D-Fructose 6-phosphate + H+ in the cytosol. Hexokinase (D-Fructose:ATP) (EC 2.7.1.1, 2.7.1.4), encoded by 469593.3.peg.4695 or 469593.3.peg.754.
- D-glucose <-> D-Fructose in the cytosol. xylose isomerase (EC 5.3.1.5), encoded by 469593.3.peg.3562.